AGORA2 Bacillus thuringiensis MC28: Lysine metabolism
Organism: Bacillus thuringiensis MC28
9 reactions and 10 genes.

reaction | equation | compartment | EC | gene rule | PMID
4HTHDS: 4-hydroxy-tetrahydrodipicolinate synthase | L-Aspartate 4-semialdehyde + Pyruvate <-> 4-hydroxy-tetrahydrodipicolinate + H2O + H+ | cytosol | - | 1195464.3.3022.peg | -
4HTHDR: 4-hydroxy-tetrahydrodipicolinate reductase | 4-hydroxy-tetrahydrodipicolinate + H+ + NADH <-> H2O + NAD+ + 2,3,4,5-Tetrahydrodipicolinate | cytosol | - | 1195464.3.784.peg | -
26DAPLLATi: L,L-diaminopimelate aminotransferase (irreversible) | L-glutamate + H2O + H+ + 2,3,4,5-Tetrahydrodipicolinate -> LL-2,6-Diaminoheptanedioate + 2-Oxoglutarate | cytosol | - | 1195464.3.3329.peg | -
DAPE: diaminopimelate epimerase | LL-2,6-Diaminoheptanedioate <-> meso-2,6-Diaminoheptanedioate | cytosol | 5.1.1.7 | MC28_RS20835 | -
DAPDC: diaminopimelate decarboxylase | meso-2,6-Diaminoheptanedioate + H+ -> CO2 + L-lysine | cytosol | 4.1.1.20 | 1195464.3.1588_22.peg or 1195464.3.2294_21.peg | -
LYSAM: Lysine 2,3-aminomutase (EC 5.4.3.2) | L-lysine <-> (3S)-3,6-Diaminohexanoate | cytosol | 5.4.3.2 | MC28_RS07295 | -
LYSDC: lysine decarboxylase | H+ + L-lysine -> 1,5-Diaminopentane + CO2 | cytosol | 4.1.1.18 | MC28_RS16075 | -
ACEDIPIT: Acetyl-L,L-diaminopimelate aminotransferase | 2-Oxoglutarate + N6-Acetyl-LL-2,6-diaminoheptanedioate <-> N Acetyl L 2 amino 6 oxopimelate + L-glutamate | cytosol | 2.6.1.- | 1195464.3.3328.peg | -
DAPDAi: N-acetyl-L,L-diaminopimelate deacetylase irreversible | H2O + N6-Acetyl-LL-2,6-diaminoheptanedioate -> LL-2,6-Diaminoheptanedioate + Acetate | cytosol | - | 1195464.3.4273_17.peg | -